A KEGG organism pathway
Organism: Variovorax paradoxus S110 (Prokaryotes > Bacteria > Betaproteobacteria > Variovorax)
The steps and any description are KEGG's general ones. This genome's genes are matched to them by orthology.

## Reactions
2-Bromomaleylacetate => 2-Maleylacetate. 2-Bromomaleylacetate + NADH + H+ <=> 2-Maleylacetate + NAD+ + Bromide (R07781, EC 1.3.1.32). Catalysed by maleylacetate reductase: Vapar_6132, Vapar_5421, Vapar_5309.
Bromoxynil => 3,5-Dibromo-4-hydroxybenzamide. Bromoxynil + H2O <=> 3,5-Dibromo-4-hydroxybenzamide (R07780, EC 4.2.1.84). Catalysed by nitrile hydratase subunit alpha: Vapar_2111, Vapar_1665; nitrile hydratase subunit beta: Vapar_2112, Vapar_1666.
5-Fluoromuconolactone => 2-Maleylacetate. 5-Fluoromuconolactone + H2O <=> 2-Maleylacetate + Hydrofluoric acid (R08120, EC 3.1.1.45). Catalysed by carboxymethylenebutenolidase: Vapar_1548, Vapar_4930, Vapar_5380, Vapar_5412.
3-Fluoro-cis,cis-muconate <=> 4-Fluoromuconolactone (R08116, EC 5.5.1.1). Catalysed by muconate cycloisomerase: Vapar_6060.
4-Fluoromuconolactone => 2-Maleylacetate. 4-Fluoromuconolactone + H2O <=> 2-Maleylacetate + Hydrofluoric acid (R08121, EC 3.1.1.45). Catalysed by carboxymethylenebutenolidase: Vapar_1548, Vapar_4930, Vapar_5380, Vapar_5412.

The pathway described above: Fluorobenzoate degradation - Variovorax paradoxus S110
KEGG pathway vap00364
Class: Metabolism > Xenobiotics biodegradation and metabolism
